A KEGG organism pathway
Organism: Selenomonas sp. TAMA-11512 (Prokaryotes > Bacteria > other Bacillota > Selenomonas)
Derived from the reference map by orthology, which does not show that the pathway is active here.
Only part of this genome's gene assignments is listed here.

[Reactions]
- L-Methionine => S-Adenosyl-L-methionine. Orthophosphate + Diphosphate + S-Adenosyl-L-methionine <=> ATP + L-Methionine + H2O (R00177, EC 2.5.1.6). Catalysed by S-adenosylmethionine synthetase: metK (TAMA11512_13720).

Name of this pathway: Biosynthesis of various plant secondary metabolites - Selenomonas sp. TAMA-11512
KEGG pathway selm00999
Class: Metabolism > Biosynthesis of other secondary metabolites
